One subsystem of Path2Models BMID000000140777, a genome-scale metabolic model of Mycobacterium bovis (strain ATCC BAA-935 / AF2122/97): 19 reactions and 18 genes.
The model assigns no subsystems; reactions are grouped by the KEGG pathway of their KEGG reaction, so a group may be only a fragment of its pathway. Arrows are two-way because the pipeline did not curate directions.

- D-fructofuranose 1,6-bisphosphate(4-) ⇌ D-glyceraldehyde 3-phosphate + glycerone phosphate in the intracellular. D-fructose-1,6-bisphosphate D-glyceraldehyde-3-phosphate-lyase (glycerone-phosphate-forming) (EC 4.1.2.13), encoded by Mb0370c. KEGG R01068, R01070.
- D-glyceraldehyde 3-phosphate + acetaldehyde ⇌ 2-deoxy-D-ribofuranose 5-phosphate(2-) in the intracellular. 2-deoxy-D-ribose-5-phosphate acetaldehyde-lyase (D-glyceraldehyde-3-phosphate-forming) (EC 4.1.2.4), encoded by Mb0488. KEGG R01066.
- H(+) + 2-deoxy-D-ribofuranose 5-phosphate(2-) + ADP ⇌ ATP + Deoxyribose in the intracellular. R02750 (EC 2.7.1.15), encoded by Mb2462. KEGG R02750.
- sedoheptulose 7-phosphate(2-) + D-glyceraldehyde 3-phosphate ⇌ D-xylulose 5-phosphate(2-) + D-ribose 5-phosphate in the intracellular. Sedoheptulose-7-phosphate:D-glyceraldehyde-3-phosphate glycolaldehyde transferase (EC 2.2.1.1), encoded by Mb1484c. KEGG R01641.
- H(+) + AMP + 5-phosphoribosyl diphosphate ⇌ ATP + D-ribose 5-phosphate in the intracellular. ATP:D-ribose-5-phosphate diphosphotransferase (EC 2.7.6.1), encoded by Mb1045c. KEGG R01049.
- H(+) + ADP + D-ribose 5-phosphate ⇌ ATP + beta-D-ribose in the intracellular. ATP:D-ribose 5-phosphotransferase (EC 2.7.1.15), encoded by Mb2462. KEGG R01051.
- D-ribulose 5-phosphate(2-) ⇌ D-ribose 5-phosphate in the intracellular. D-ribose-5-phosphate aldose-ketose-isomerase (EC 5.3.1.20, 5.3.1.6), encoded by Mb2492c. KEGG R01056.
- alpha-D-ribose 1-phosphate(2-) ⇌ D-ribose 5-phosphate in the intracellular. D-Ribose 1,5-phosphomutase (EC 5.4.2.2, 5.4.2.7), encoded by Mb3095c. KEGG R01057.
- D-xylulose 5-phosphate(2-) ⇌ D-ribulose 5-phosphate(2-) in the intracellular. D-Ribulose-5-phosphate 3-epimerase (EC 5.1.3.1), encoded by Mb1443. KEGG R01529.
- CO(2) + D-ribulose 5-phosphate(2-) + NADPH ⇌ 6-phosphonatooxy-D-gluconate + NADP(+) in the intracellular. 6-phospho-D-gluconate:NADP+ 2-oxidoreductase (decarboxylating) (EC 1.1.1.-, 1.1.1.44), encoded by Mb1153 or Mb1875c. KEGG R01528.
- H2O + 6-O-phosphono-D-glucono-1,5-lactone ⇌ H(+) + 6-phosphonatooxy-D-gluconate in the intracellular. 6-Phospho-D-glucono-1,5-lactone lactonohydrolase (EC 3.1.1.31), encoded by Mb1480c. KEGG R02035.
- H(+) + 6-O-phosphono-D-glucono-1,5-lactone + NADPH ⇌ NADP(+) + beta-D-glucose 6-phosphate(2-) in the intracellular. D-glucose-6-phosphate:NADP+ 1-oxidoreductase (EC 1.1.1.49), encoded by Mb1152 or Mb1482c. KEGG R00835, R02736.
- alpha-D-glucose 6-phosphate(2-) ⇌ beta-D-glucose 6-phosphate(2-) in the intracellular. alpha-D-Glucose 6-phosphate ketol-isomerase (EC 5.1.3.15, 5.3.1.9), encoded by Mb0971c. KEGG R02739.
- D-xylulose 5-phosphate(2-) + D-erythrose 4-phosphate(2-) ⇌ D-glyceraldehyde 3-phosphate + beta-D-fructofuranose 6-phosphate(2-) in the intracellular. D-Fructose 6-phosphate:D-glyceraldehyde-3-phosphate glycolaldehyde transferase (EC 2.2.1.1), encoded by Mb1484c. KEGG R01067, R01830.
- D-erythrose 4-phosphate(2-) + beta-D-fructofuranose 6-phosphate(2-) ⇌ sedoheptulose 7-phosphate(2-) + D-glyceraldehyde 3-phosphate in the intracellular. sedoheptulose-7-phosphate:D-glyceraldehyde-3-phosphate glyceronetransferase (EC 2.2.1.2), encoded by Mb1483c. KEGG R01827, R08575.
- H(+) + D-fructofuranose 1,6-bisphosphate(4-) + ADP ⇌ ATP + beta-D-fructofuranose 6-phosphate(2-) in the intracellular. ATP:D-fructose-6-phosphate 1-phosphotransferase (EC 2.7.1.11), encoded by Mb2054c or Mb3035c or Mb1129c. KEGG R00756, R04779.
- H2O + D-fructofuranose 1,6-bisphosphate(4-) ⇌ beta-D-fructofuranose 6-phosphate(2-) + phosphate in the intracellular. D-Fructose-1,6-bisphosphate 1-phosphohydrolase (EC 3.1.3.11), encoded by Mb1129c or Mb2054c or Mb3035c. KEGG R00762, R04780.
- beta-D-fructofuranose 6-phosphate(2-) ⇌ alpha-D-glucose 6-phosphate(2-) in the intracellular. alpha-D-Glucose 6-phosphate ketol-isomerase (EC 5.3.1.9), encoded by Mb0971c. KEGG R02740.
- H(+) + AMP + D-fructofuranose 1,6-bisphosphate(4-) ⇌ ADP + beta-D-fructofuranose 6-phosphate(2-) in the intracellular. ADP:D-fructose-6-phosphate 1-phosphotransferase (EC 2.7.1.146), encoded by Mb1129c or Mb2054c or Mb3035c. KEGG R05805, R09084.

Genes: Mb0370c, Mb2054c, Mb3035c, Mb1129c, Mb0971c, Mb2462, Mb0488, Mb1045c, Mb1484c, Mb2492c, Mb1443, Mb1153, Mb1875c, Mb1480c, Mb1152, Mb1482c, Mb1483c, Mb3095c

Subsystem: Pentose phosphate pathway